One subsystem of Generated by homology with MetaCyc database (JunGeng/Microbiota-D3), a genome-scale metabolic model of Lactobacillus ultunensis DSM 16047: 3 reactions and 1 gene.

- dimethylallyl diphosphate + isopentenyl diphosphate → geranyl diphosphate + diphosphate in the system. geranyl pyrophosphate synthase;dimethylallyltransferase;geranylpyrophosphate synthase;geranyl diphosphate synthase;dimethylallyltranstransferase (EC 2.5.1.1), encoded by WP_007125352.1.
- isopentenyl diphosphate + geranyl diphosphate → (2E,6E)-farnesyl diphosphate + diphosphate in the system. farnesyl diphosphate synthase;omega,E,E-farnesyl diphosphate synthase;farnesyl pyrophosphate synthase (EC 2.5.1.10), encoded by WP_007125352.1.
- isopentenyl diphosphate + (2E,6E)-farnesyl diphosphate → geranylgeranyl diphosphate + diphosphate in the system. geranylgeranyl pyrophosphate synthase;geranylgeranyl diohosphate synthase;geranylgeranyl diphosphate synthase;omega,E,E,E-geranyl-geranyl diphosphate synthase;farnesyltranstransferase;fusicoccadiene synthase (EC 2.5.1.29), encoded by WP_007125352.1.

Subsystem: stellatic acid biosynthesis